One subsystem of Lactobacillus plantarum 2165 (Tjmoutinho/Lactobacillus), a genome-scale metabolic model of Lactiplantibacillus plantarum 2165: 4 reactions and 3 genes.
The model file names no subsystems; reactions are grouped by the subsystem or pathway that their identifiers have in BiGG, VMH, KEGG or MetaCyc, so a group may be only a fragment of its pathway.

reaction | equation | compartment | EC | gene rule | PMID
rxn04779 | H2O + H+ + Cyromazine <=> NH3 + N-Cyclopropylammeline | cytosol | 3.5.4.- | 1385855_._3_._peg_._3157 | -
rxn04780 | H2O + H+ + N-Cyclopropylammeline <=> NH3 + N-Cyclopropylammelide | cytosol | 3.5.4.- | 1385855_._3_._peg_._3157 | -
rxn04781 | H2O + H+ + N-Cyclopropylammelide <=> Cyanuric acid + Cyclopropylamine | cytosol | 3.5.4.- | 1385855_._3_._peg_._3157 | -
biuret amidohydrolase | H2O + Biuret <=> NH3 + Allophanate | cytosol | 3.5.1.84 | 1385855_._3_._peg_._1396 or 1385855_._3_._peg_._2350 | -

Subsystem: Atrazine degradation